Path2Models BMID000000140434: Pentose and glucuronate interconversions
Organism: Pseudomonas fluorescens (strain SBW25)
9 reactions and 16 genes.
The model assigns no subsystems; reactions are grouped by the KEGG pathway of their KEGG reaction, so a group may be only a fragment of its pathway. Arrows are two-way because the pipeline did not curate directions.

- D-xylulose 5-phosphate(2-) <=> D-ribulose 5-phosphate(2-) in the intracellular. D-Ribulose-5-phosphate 3-epimerase (EC 5.1.3.1), encoded by PFLU5563 or MetaCyc_GBYM_6064_MONOMER.
- H(+) + D-xylulose 5-phosphate(2-) + ADP <=> ATP + D-Xylulose in the intracellular. ATP:D-xylulose 5-phosphotransferase (EC 2.7.1.17), encoded by PFLU2740 or PFLU3115 or PFLU3992.
- D-xylose <=> D-Xylulose in the intracellular. D-xylose aldose-ketose-isomerase (EC 5.3.1.5), encoded by PFLU2301.
- H(+) + diphosphate(3-) + UDP-D-glucose(2-) <=> H(+) + UTP (3-) + alpha-D-glucose 1-phosphate(2-) in the intracellular. UTP:alpha-D-glucose-1-phosphate uridylyltransferase (EC 2.7.7.9), encoded by PFLU2985 or MetaCyc_GBYM_2599_MONOMER.
- H2O + UDP-D-glucose(2-) + 2 NAD(+) <=> 3 H(+) + 2 NADH(2-) + UDP-alpha-D-glucuronate(3-) in the intracellular. UDP-glucose:NAD+ 6-oxidoreductase (EC 1.1.1.22), encoded by PFLU3036 or PFLU3676.
- H2O + NADP(+) + 2,5-dioxopentanoate <=> 2 H(+) + 2-oxoglutarate + NADPH in the intracellular. 2,5-dioxopentanoate:NADP+ 5-oxidoreductase (EC 1.2.1.-, 1.2.1.26, 1.2.1.3), encoded by PFLU0549 or PFLU0850 or PFLU4056 or PFLU4112 or PFLU5441.
- H2O + 2-dehydro-3-deoxy-D-gluconate <=> D-altronate in the intracellular. D-altronate hydro-lyase (2-dehydro-3-deoxy-D-gluconate-forming) (EC 4.2.1.7), no gene assigned.
- H2O + 2-dehydro-3-deoxy-D-gluconate <=> D-mannonate in the intracellular. D-mannonate hydro-lyase (EC 4.2.1.8), no gene assigned.
- 4-(4-deoxy-alpha-D-gluc-4-enuronosyl)-D-galacturonate + Pectate <=> Pectate in the intracellular. (1->4)-alpha-D-galacturonan reducing-end-disaccharide-lyase (EC 4.2.2.2, 4.2.2.9), encoded by PFLU3229.